One subsystem of iJN678_acetate (SBGlab/PROMICON), a genome-scale metabolic model of an organism or community that the file does not name: 6 reactions and 6 genes.
The model file names no subsystems; reactions are grouped by the subsystem or pathway that their identifiers have in BiGG, VMH, KEGG or MetaCyc, so a group may be only a fragment of its pathway.

reaction | equation | compartment | EC | gene rule | PMID
Carbamate kinase | ATP + CO2 + Ammonium -> ADP + 2 H+ + Carbamoyl phosphate | cytosol | 2.7.2.2 | SGL_RS18255 | -
Glycine cleavage system, cytosol | NADH + CO2 + Ammonium + 5,10-Methylenetetrahydrofolate -> NAD+ + 5,6,7,8-Tetrahydrofolate + Glycine | cytosol | 1.4.4.2, 1.8.1.4, 2.1.2.10 | SGL_RS12745 | -
L-glutamate ferredoxin oxidoreductase | 2 H+ + 2-Oxoglutarate + 2 Reduced ferredoxin + L-Glutamine -> 2 L-Glutamate + 2 Oxidized ferredoxin | cytosol | 1.4.7.1 | SGL_RS17380 | -
Ferredoxin-nitrate reductase | 2 H+ + 2 Reduced ferredoxin + Nitrate -> H2O + 2 Oxidized ferredoxin + Nitrite | cytosol | 1.7.7.2 | SGL_RS06575 | -
Ferredoxin-Nitrite Reductase | 8 H+ + 6 Reduced ferredoxin + Nitrite -> 2 H2O + Ammonium + 6 Oxidized ferredoxin | cytosol | 1.7.7.1 | SGL_RS14775 | -
Cyanate aminohydrolase | 3 H+ + Bicarbonate + Cyanate -> 2 CO2 + Ammonium | cytosol | 4.2.1.104 | SGL_RS14780 | -

Genes: SGL_RS18255, SGL_RS12745, SGL_RS17380, SGL_RS06575, SGL_RS14775, SGL_RS14780

Subsystem: Nitrogen metabolism